AGORA2 Acinetobacter baumannii ABNIH25: Fructose and mannose metabolism
Organism: Acinetobacter baumannii ABNIH25
3 reactions and 4 genes.

1. D-Fructose 1-Phosphate D-Glyceraldehyde-3-Phosphate-Lyase, EC 4.1.2.13
   D-Fructose 1-phosphate <-> Dihydroxyacetone phosphate + D-Glyceraldehyde  (cytosol)
   Genes: ABNIH25_RS33610
   Rhea 30854; KEGG R02568; MetaNetX MNXR99460

2. Phosphomannomutase, EC 5.4.2.8
   D-Mannose 1-phosphate <-> D-Mannose 6-phosphate  (cytosol)
   Genes: ABNIH25_RS29915 or ABNIH25_RS26865
   Rhea 11143; KEGG R01818; MetaNetX MNXR101729

3. Mannose-6-Phosphate Isomerase, EC 5.3.1.8
   D-Mannose 6-phosphate <-> D-Fructose 6-phosphate  (cytosol)
   Genes: ABNIH25_RS25905
   KEGG R01819; MetaNetX MNXR101382